Pathway: Histidine metabolism - Magnetospirillum sp. ME-1
KEGG pathway magn00340
Organism: Magnetospirillum sp. ME-1 (Prokaryotes > Bacteria > Alphaproteobacteria > Magnetospirillum)
Projected from a reference pathway through KEGG orthologs, so not all of it need apply to this organism.
Class: Metabolism > Amino acid metabolism

## Histidine biosynthesis, PRPP => histidine (module M00026, complete in this genome)
1. 5-Phospho-alpha-D-ribose 1-diphosphate <=> 1-(5-Phospho-D-ribosyl)-ATP. 1-(5-Phospho-D-ribosyl)-ATP + Diphosphate <=> ATP + 5-Phospho-alpha-D-ribose 1-diphosphate (R01071, EC 2.4.2.17). Catalysed by ATP phosphoribosyltransferase: WV31_00130; ATP phosphoribosyltransferase regulatory subunit: WV31_05305.
2. 1-(5-Phospho-D-ribosyl)-ATP => Phosphoribosyl-AMP. 1-(5-Phospho-D-ribosyl)-ATP + H2O <=> Phosphoribosyl-AMP + Diphosphate (R04035, EC 3.6.1.31). Catalysed by phosphoribosyl-ATP pyrophosphohydrolase: WV31_12380.
3. Phosphoribosyl-AMP => 5-(5-Phospho-D-ribosylaminoformimino)-1-(5-phosphoribosyl)-imidazole-4-carboxamide. Phosphoribosyl-AMP + H2O <=> 5-(5-Phospho-D-ribosylaminoformimino)-1-(5-phosphoribosyl)-imidazole-4-carboxamide (R04037, EC 3.5.4.19). Catalysed by phosphoribosyl-AMP cyclohydrolase: WV31_06555.
4. 5-(5-Phospho-D-ribosylaminoformimino)-1-(5-phosphoribosyl)-imidazole-4-carboxamide <=> N-(5'-Phospho-D-1'-ribulosylformimino)-5-amino-1-(5''-phospho-D-ribosyl)-4-imidazolecarboxamide (R04640, EC 5.3.1.16). Catalysed by phosphoribosylformimino-5-aminoimidazole carboxamide ribotide isomerase: WV31_12390.
5. N-(5'-Phospho-D-1'-ribulosylformimino)-5-amino-1-(5''-phospho-D-ribosyl)-4-imidazolecarboxamide => D-erythro-1-(Imidazol-4-yl)glycerol 3-phosphate. N-(5'-Phospho-D-1'-ribulosylformimino)-5-amino-1-(5''-phospho-D-ribosyl)-4-imidazolecarboxamide + L-Glutamine <=> D-erythro-1-(Imidazol-4-yl)glycerol 3-phosphate + 1-(5'-Phosphoribosyl)-5-amino-4-imidazolecarboxamide + L-Glutamate (R04558, EC 4.3.2.10). Catalysed by imidazole glycerol-phosphate synthase subunit HisF: WV31_12385; imidazole glycerol-phosphate synthase subunit HisH: WV31_12395.
6. D-erythro-1-(Imidazol-4-yl)glycerol 3-phosphate => 3-(Imidazol-4-yl)-2-oxopropyl phosphate. D-erythro-1-(Imidazol-4-yl)glycerol 3-phosphate <=> 3-(Imidazol-4-yl)-2-oxopropyl phosphate + H2O (R03457, EC 4.2.1.19). Catalysed by imidazoleglycerol-phosphate dehydratase: WV31_12400.
7. 3-(Imidazol-4-yl)-2-oxopropyl phosphate <=> L-Histidinol phosphate. L-Histidinol phosphate + 2-Oxoglutarate <=> 3-(Imidazol-4-yl)-2-oxopropyl phosphate + L-Glutamate (R03243, EC 2.6.1.9). Catalysed by histidinol-phosphate aminotransferase: WV31_14990.
8. L-Histidinol phosphate => L-Histidinol. L-Histidinol phosphate + H2O <=> L-Histidinol + Orthophosphate (R03013, EC 3.1.3.15). Catalysed by histidinol-phosphatase: WV31_04510.
9. L-Histidinol => L-Histidinal. L-Histidinol + NAD+ <=> L-Histidinal + NADH + H+ (R03012, EC 1.1.1.23). Catalysed by histidinol dehydrogenase: WV31_00125.
10. L-Histidinal => L-Histidine. L-Histidinal + H2O + NAD+ <=> L-Histidine + NADH + H+ (R01163, EC 1.1.1.23). Catalysed by histidinol dehydrogenase: WV31_00125.

## Further reactions
  Imidazole-4-acetaldehyde => Imidazole-4-acetate. Imidazole-4-acetaldehyde + NAD+ + H2O <=> Imidazole-4-acetate + NADH + H+ (R04065, EC 1.2.1.3). Catalysed by aldehyde dehydrogenase (NAD+): WV31_06295.

## Modules complete in this genome
  Histidine biosynthesis, PRPP => histidine (M00026)
